One subsystem of halo_keggmodel_20 (Halo-GEM), a genome-scale metabolic model of an organism that the file does not name: 13 reactions and 14 genes.

1. Formaldehyde:NAD+ oxidoreductase, EC 1.2.1.46
   H2O + NAD+ + Formaldehyde <=> NADH + Formate + H+  (system)
   Genes: g2351
   Note: Included by getKEGGModelFromOrganism (using HMMs)

2. R09145
   TCE epoxide <=> Formate  (system)
   Note: Included by getKEGGModelFromOrganism (using HMMs). Spontaneous reaction

3. trans-3-Chloro-2-propene-1-ol:NAD+ oxidoreductase, EC 1.1.1.1
   NAD+ + trans-3-Chloro-2-propene-1-ol <=> NADH + H+ + trans-3-Chloroallyl aldehyde  (system)
   Genes: g0971 or g1067 or g0803 or g0176 or g0814 or g0863 or g1556
   Note: Included by getKEGGModelFromOrganism (using HMMs)

4. rxn03552, EC 1.2.1.3
   H2O + trans-3-Chloroallyl aldehyde <=> 2 H+ + trans-3-Chloroacrylic acid  (system)
   Genes: g1006
   Note: Included by getKEGGModelFromOrganism (using HMMs)

5. cis-3-chloro-2-propene-1-ol:NAD+ oxidoreductase, EC 1.1.1.1
   NAD+ + cis-3-Chloro-2-propene-1-ol <=> NADH + H+ + cis-3-Chloroallyl aldehyde  (system)
   Genes: g0971 or g1067 or g0803 or g0176 or g0814 or g0863 or g1556
   Note: Included by getKEGGModelFromOrganism (using HMMs)

6. rxn06890, EC 1.2.1.3
   H2O + cis-3-Chloroallyl aldehyde <=> 2 H+ + cis-3-Chloroacrylic acid  (system)
   Genes: g1006
   Note: Included by getKEGGModelFromOrganism (using HMMs)

7. 2-chloroethanol:cytochrome c oxidoreductase, EC 1.1.2.8
   2 Ferricytochrome c + 2-Chloroethanol <=> 2 H+ + 2 Ferrocytochrome c + Chloroacetaldehyde  (system)
   Genes: g1550
   Note: Included by getKEGGModelFromOrganism (using HMMs)

8. Chloroacetaldehyde:NAD+ oxidoreductase, EC 1.2.1.3
   H2O + NAD+ + Chloroacetaldehyde <=> NADH + H+ + Chloroacetic acid  (system)
   Genes: g1006
   Note: Included by getKEGGModelFromOrganism (using HMMs)

9. Chloroacetic acid halidohydrolase, EC 3.8.1.2, 3.8.1.3
   H2O + Chloroacetic acid <=> Glycolate + Hydrochloric acid  (system)
   Genes: g3138 or g1974 or g1039 or g3003
   Note: Included by getKEGGModelFromOrganism (using HMMs)

10. R09142
   TCE epoxide <=> CO  (system)
   Note: Included by getKEGGModelFromOrganism (using HMMs). Spontaneous reaction

11. R09143
   TCE epoxide <=> Dichloroacetate  (system)
   Note: Included by getKEGGModelFromOrganism (using HMMs). Spontaneous reaction

12. R09144
   TCE epoxide <=> Glyoxylate  (system)
   Note: Included by getKEGGModelFromOrganism (using HMMs). Spontaneous reaction

13. R09149, EC 1.1.-.-
   Trichloroethanol <=> Chloral  (system)
   Note: Included by getKEGGModelFromOrganism (using HMMs). Spontaneous reaction

Genes: g2351, g0971, g1067, g0803, g0176, g0814, g0863, g1556, g1006, g1550, g3138, g1974, g1039, g3003

Subsystem: Chloroalkane and chloroalkene degradation